One subsystem of YT_bin_37_pep (JianfengLiu1/Biohydrogen_GEMs_iMeta), a genome-scale metabolic model of an organism or community that the file does not name: 4 reactions and 7 genes.
The model file names no subsystems; reactions are grouped by the subsystem or pathway that their identifiers have in BiGG, VMH, KEGG or MetaCyc, so a group may be only a fragment of its pathway.

1. 2-Oxogluterate dehydrogenase, EC 1.2.1.52, 1.2.4.2, 1.8.1.4, 2.3.1.61
   2-Oxoglutarate + CoA + NAD+ → CO2 + NADH + Succinyl-CoA  (cytosol)
   Genes: YT_bin_37_GM000179

2. Citrate lyase, EC 4.1.3.6
   Citrate → Acetate + Oxaloacetate  (cytosol)
   Genes: YT_bin_37_GM000175 or YT_bin_37_GM001151 or (YT_bin_37_GM000175 and YT_bin_37_GM001152) or (YT_bin_37_GM001151 and YT_bin_37_GM001152)

3. Fumarase, EC 4.2.1.2
   Fumarate + H2O ⇌ L-Malate  (cytosol)
   Genes: YT_bin_37_GM000309 or (YT_bin_37_GM000308 and YT_bin_37_GM000309)

4. Succinate dehydrogenase, EC 1.3.5.1
   FADH2 + Fumarate → FAD + Succinate  (cytosol)
   Genes: YT_bin_37_GM001372

Genes: YT_bin_37_GM000179, YT_bin_37_GM000175, YT_bin_37_GM001151, YT_bin_37_GM001152, YT_bin_37_GM000309, YT_bin_37_GM000308, YT_bin_37_GM001372

Subsystem: Citric Acid Cycle